A KEGG organism pathway
Organism: Petrimonas mucosa (Prokaryotes > Bacteria > Bacteroidota > Petrimonas) (part 6 of 6)
Genes are placed on KEGG's reference pathway by orthology. The organism may not use every step.

Further reactions
(S)-4-Hydroxymandelonitrile <=> Dhurrin. Dhurrin + H2O <=> (S)-4-Hydroxymandelonitrile + beta-D-Glucose (R10035, EC 3.2.1.21). Catalysed by beta-glucosidase: xyl3A_3, bglX, gluA.
3-Dehydrosphinganine <=> Oxidized ceramide. 3-Dehydrosphinganine + Acyl-CoA <=> Oxidized ceramide + CoA (R13552, EC 2.3.1.-). Catalysed by bacterial ceramide synthase: yghO (ING2E5A_0051).
Galactosylceramide <=> GM4. Galactosylceramide + N-Acetylneuraminate <=> GM4 + H2O (R04018, EC 3.2.1.18). Catalysed by sialidase-1: nanH (ING2E5A_0651), nedA1 (ING2E5A_0835).
L-Ribulose 5-phosphate <=> L-Ribulose. ATP + L-Ribulose <=> ADP + L-Ribulose 5-phosphate (R02439, EC 2.7.1.16). Catalysed by L-ribulokinase: araB.
Propanoate <=> Propanoyl-CoA. ATP + Propanoate + CoA <=> ADP + Orthophosphate + Propanoyl-CoA (R00920, EC 6.2.1.13). Catalysed by acetate---CoA ligase (ADP-forming): ING2E5A_1808.
Propanoate <=> Propanoyl-CoA. ATP + Propanoate + CoA <=> AMP + Diphosphate + Propanoyl-CoA (R00925, EC 6.2.1.1). Catalysed by acetyl-CoA synthetase: Acsm3.
Propanoate <=> Propanoyl phosphate. ATP + Propanoate <=> ADP + Propanoyl phosphate (R01353, EC 2.7.2.1). Catalysed by acetate kinase: ackA.
D-Tagatose 6-phosphate <=> D-Tagatose 1,6-bisphosphate. D-Tagatose 6-phosphate + ATP <=> D-Tagatose 1,6-bisphosphate + ADP (R03236, EC 2.7.1.11). Catalysed by 6-phosphofructokinase 1: pfkA2; ATP-dependent phosphofructokinase / diphosphate-dependent phosphofructokinase: pfkA3.
D-Tagatose 6-phosphate <=> D-Tagatose 1,6-bisphosphate. CTP + D-Tagatose 6-phosphate <=> CDP + D-Tagatose 1,6-bisphosphate (R03237, EC 2.7.1.11). Catalysed by 6-phosphofructokinase 1: pfkA2.
D-Tagatose 6-phosphate <=> D-Tagatose 1,6-bisphosphate. UTP + D-Tagatose 6-phosphate <=> UDP + D-Tagatose 1,6-bisphosphate (R03238, EC 2.7.1.11). Catalysed by 6-phosphofructokinase 1: pfkA2.
D-Tagatose 6-phosphate <=> D-Tagatose 1,6-bisphosphate. ITP + D-Tagatose 6-phosphate <=> IDP + D-Tagatose 1,6-bisphosphate (R03239, EC 2.7.1.11). Catalysed by 6-phosphofructokinase 1: pfkA2.
myo-Inositol 4-phosphate <=> myo-Inositol. myo-Inositol 4-phosphate + H2O <=> myo-Inositol + Orthophosphate (R01186, EC 3.1.3.25). Catalysed by myo-inositol-1(or 4)-monophosphatase: suhB.
Agmatine <=> N-Carbamoylputrescine. Agmatine + H2O <=> N-Carbamoylputrescine + Ammonia (R01416, EC 3.5.3.12). Catalysed by agmatine deiminase: aguA (ING2E5A_1120).
N-Carbamoylputrescine <=> Putrescine. N-Carbamoylputrescine + H2O <=> Putrescine + CO2 + Ammonia (R01152, EC 3.5.1.53). Catalysed by N-carbamoylputrescine amidase: CPA (ING2E5A_1119).
Putrescine <=> N-Acetylputrescine. Acetyl-CoA + Putrescine <=> CoA + N-Acetylputrescine (R01154, EC 2.3.1.57). Catalysed by diamine N-acetyltransferase: p20 (ING2E5A_2524).
Agmatine <=> N1-[(S)-3-amino-3-carboxypropyl]agmatine. N1-[(S)-3-amino-3-carboxypropyl]agmatine + NADP+ + H2O <=> Agmatine + L-Aspartate 4-semialdehyde + NADPH + H+ (R13291, EC 1.5.1.55). Catalysed by carboxyaminopropylagmatine dehydrogenase: ING2E5A_1796.
N1-[(S)-3-amino-3-carboxypropyl]agmatine <=> N1-(3-Aminopropyl)agmatine. N1-[(S)-3-amino-3-carboxypropyl]agmatine <=> N1-(3-Aminopropyl)agmatine + CO2 (R13284, EC 4.1.1.127). Catalysed by carboxyaminopropylagmatine decarboxylase: nspC (ING2E5A_1758).
Creatinine <=> Creatine. Creatinine + H2O <=> Creatine (R01884, EC 3.5.2.10). Catalysed by creatinine amidohydrolase: ING2E5A_1511.
L-Glutamate 5-semialdehyde <=> L-Glutamate. L-Glutamate 5-semialdehyde + NAD+ + H2O <=> L-Glutamate + NADH + H+ (R00245, EC 1.2.1.88). Catalysed by 1-pyrroline-5-carboxylate dehydrogenase: ING2E5A_1050.
3'-Phosphoadenylyl sulfate <=> Adenylyl sulfate. 3'-Phosphoadenylyl sulfate + H2O <=> Adenylyl sulfate + Orthophosphate (R00508, EC 3.1.3.7). Catalysed by bifunctional oligoribonuclease and PAP phosphatase NrnA: ING2E5A_3084.
D-Galactose <=> D-Tagatose (R13545, EC 5.3.1.4). Catalysed by L-arabinose isomerase: ING2E5A_2232.
Arabinan <=> L-Arabinose. Arabinan + H2O <=> Arabinan + L-Arabinose (R01762, EC 3.2.1.55). Catalysed by alpha-L-arabinofuranosidase: asdII (ING2E5A_1981).
Lactose <=> alpha-D-Glucose + D-Galactose. Lactose + H2O <=> alpha-D-Glucose + D-Galactose (R01678, EC 3.2.1.23). Catalysed by beta-galactosidase: bgaM (ING2E5A_0257), lacZ1 (ING2E5A_0328), ING2E5A_0507, ING2E5A_1207, ING2E5A_2982.
Raffinose <=> Sucrose. Raffinose + H2O <=> D-Galactose + Sucrose (R01103, EC 3.2.1.22). Catalysed by alpha-galactosidase: aglC (ING2E5A_2796).
Melibiose <=> D-Glucose. Melibiose + H2O <=> D-Galactose + D-Glucose (R01101, EC 3.2.1.22). Catalysed by alpha-galactosidase: aglC.
D-Gal alpha 1->6D-Gal alpha 1->6D-Glucose <=> D-Galactose. D-Gal alpha 1->6D-Gal alpha 1->6D-Glucose + H2O <=> D-Galactose + Melibiose (R05549, EC 3.2.1.22). Catalysed by alpha-galactosidase: aglC.
Raffinose <=> Stachyose. Stachyose + H2O <=> Raffinose + D-Galactose (R03634, EC 3.2.1.22). Catalysed by alpha-galactosidase: aglC.
sn-Glycerol 3-phosphate <=> Glycerone phosphate. sn-Glycerol 3-phosphate + NAD+ <=> Glycerone phosphate + NADH + H+ (R00842, EC 1.1.1.94). Catalysed by glycerol-3-phosphate dehydrogenase (NAD(P)+): gpsA2 (ING2E5A_0844).
sn-Glycerol 3-phosphate <=> Glycerone phosphate. sn-Glycerol 3-phosphate + NADP+ <=> Glycerone phosphate + NADPH + H+ (R00844, EC 1.1.1.94). Catalysed by glycerol-3-phosphate dehydrogenase (NAD(P)+): gpsA2.
1,2-Diacyl-sn-glycerol <=> Phosphatidate. ATP + 1,2-Diacyl-sn-glycerol <=> ADP + Phosphatidate (R02240, EC 2.7.1.107). Catalysed by diacylglycerol kinase (ATP): ING2E5A_1380; diacylglycerol kinase (ATP): dagK (ING2E5A_1772).
N-Acetyl-D-glucosamine 6-phosphate <=> D-Glucosamine 6-phosphate. N-Acetyl-D-glucosamine 6-phosphate + H2O <=> D-Glucosamine 6-phosphate + Acetate (R02059, EC 3.5.1.25). Catalysed by N-acetylglucosamine-6-phosphate deacetylase: nagA1 (ING2E5A_1127), nagA5 (ING2E5A_2873).
N-Acetyl-D-glucosamine 6-phosphate <=> N-Acetylmuramic acid 6-phosphate. (R)-Lactate + N-Acetyl-D-glucosamine 6-phosphate <=> N-Acetylmuramic acid 6-phosphate + H2O (R08555, EC 4.2.1.126). Catalysed by N-acetylmuramic acid 6-phosphate etherase: murQ (ING2E5A_1818).
Lactosylceramide <=> Globotriaosylceramide. H2O + Globotriaosylceramide <=> D-Galactose + Lactosylceramide (R05961, EC 3.2.1.22). Catalysed by alpha-galactosidase: aglC.
Globotriaosylceramide <=> Globoside. H2O + Globoside <=> N-Acetyl-D-galactosamine + Globotriaosylceramide (R05963, EC 3.2.1.52). Catalysed by hexosaminidase: nahA1, nahA3, nahA5, nahA7.
GM3 <=> GM2. GM2 + H2O <=> GM3 + N-Acetyl-D-galactosamine (R06004, EC 3.2.1.52). Catalysed by hexosaminidase: nahA1, nahA3, nahA5, nahA7.
5-Dehydro-4-deoxy-D-glucuronate <=> (4S)-4,6-Dihydroxy-2,5-dioxohexanoate (R04383, EC 5.3.1.17). Catalysed by 4-deoxy-L-threo-5-hexosulose-uronate ketol-isomerase: kduI (ING2E5A_0092).
Cardiolipin <=> Phosphatidylglycerol. 2 Phosphatidylglycerol <=> Cardiolipin + Glycerol (R07390, EC 2.7.8.-). Catalysed by cardiolipin synthase A/B: clsA (ING2E5A_0933).
D-Glucose 6-phosphate <=> D-Glucose. ATP + D-Glucose <=> ADP + D-Glucose 6-phosphate (R00299, EC 2.7.1.2). Catalysed by glucokinase: glcK1, glcK3, glcK5, ING2E5A_1977.
D-Glucose 6-phosphate <=> D-Fructose 6-phosphate (R00771, EC 5.3.1.9). Catalysed by glucose-6-phosphate isomerase: pgi.
Lactosylceramide <=> Glucosylceramide. Lactosylceramide + H2O <=> Glucosylceramide + D-Galactose (R03355, EC 3.2.1.23). Catalysed by beta-galactosidase: bgaM, lacZ1, ING2E5A_0507, ING2E5A_1207, ING2E5A_2982.
Lactosylceramide sulfate <=> Gangliotriaosylceramide-II3 sulfate. Gangliotriaosylceramide-II3 sulfate + H2O <=> Lactosylceramide sulfate + N-Acetyl-D-galactosamine (R12963, EC 3.2.1.52). Catalysed by hexosaminidase: nahA1, nahA3, nahA5, nahA7.
Cys-Gly <=> Glycine + L-Cysteine. Cys-Gly + H2O <=> L-Cysteine + Glycine (R00899, EC 3.4.13.-). Catalysed by dipeptidase D: pepD1 (ING2E5A_0119), pepD3 (ING2E5A_2711).
R-S-Cysteinylglycine <=> S-Substituted L-cysteine. R-S-Cysteinylglycine + H2O <=> S-Substituted L-cysteine + Glycine (R04951, EC 3.4.13.-). Catalysed by dipeptidase D: pepD1, pepD3.
Glutathione disulfide <=> Glutathione. Hydrogen peroxide + 2 Glutathione <=> Glutathione disulfide + 2 H2O (R00274, EC 1.11.1.9). Catalysed by glutathione peroxidase: gpo (ING2E5A_1711).
L-Fucose <=> L-Fuculose (R03163, EC 5.3.1.25, 5.3.1.3). Catalysed by L-fucose/D-arabinose isomerase: fucI (ING2E5A_2964).
L-Fuculose 1-phosphate <=> Glycerone phosphate. L-Fuculose 1-phosphate <=> Glycerone phosphate + (S)-Lactaldehyde (R02262, EC 4.1.2.17). Catalysed by L-fuculose-phosphate aldolase: fucA1.
4-Hydroxy-2-oxoglutarate <=> Glyoxylate. 4-Hydroxy-2-oxoglutarate <=> Pyruvate + Glyoxylate (R00470, EC 4.1.3.42). Catalysed by 2-dehydro-3-deoxyphosphogluconate aldolase / (4S)-4-hydroxy-2-oxoglutarate aldolase: kdgA.
L-Asparagine <=> L-Aspartate. ATP + L-Aspartate + Ammonia <=> AMP + Diphosphate + L-Asparagine (R00483, EC 6.3.1.1). Catalysed by aspartate--ammonia ligase: asnA (ING2E5A_1706).
L-Asparagine <=> L-Aspartate. L-Asparagine + H2O <=> L-Aspartate + Ammonia (R00485, EC 3.5.1.1). Catalysed by L-asparaginase: ansA (ING2E5A_2671).
L-Asparagine <=> L-Aspartate. ATP + L-Aspartate + L-Glutamine + H2O <=> AMP + Diphosphate + L-Asparagine + L-Glutamate (R00578, EC 6.3.5.4). Catalysed by asparagine synthase (glutamine-hydrolysing): asnB (ING2E5A_2383).
ITP <=> IMP. ITP + H2O <=> IMP + Diphosphate (R00720, EC 3.6.1.66). Catalysed by XTP/dITP diphosphohydrolase: ING2E5A_0436.
ITP <=> IDP. ATP + IDP <=> ADP + ITP (R00722, EC 2.7.4.6). Catalysed by nucleoside-diphosphate kinase: ndk.
Dolichyl phosphate D-mannose <=> GDP-mannose + Dolichyl phosphate. GDP-mannose + Dolichyl phosphate <=> GDP + Dolichyl phosphate D-mannose (R01009, EC 2.4.1.83). Catalysed by dolichol-phosphate mannosyltransferase: ppm1 (ING2E5A_2093).
D-Ribose <=> D-Ribose 5-phosphate. ATP + D-Ribose <=> ADP + D-Ribose 5-phosphate (R01051, EC 2.7.1.15). Catalysed by ribokinase: rbsK (ING2E5A_0886).
Butanoylphosphate <=> Butanoyl-CoA. Butanoyl-CoA + Orthophosphate <=> CoA + Butanoylphosphate (R01174, EC 2.3.1.19). Catalysed by phosphate butyryltransferase: ptb (ING2E5A_0176).
O-Acetyl-L-homoserine <=> L-Homocysteine. O-Acetyl-L-homoserine + Hydrogen sulfide <=> L-Homocysteine + Acetate (R01287, EC 2.5.1.49). Catalysed by O-acetylhomoserine (thiol)-lyase: ING2E5A_1843, cysD1, cysD3.
Acyl-[acyl-carrier protein] <=> trans-2,3-Dehydroacyl-[acyl-carrier protein]. Acyl-[acyl-carrier protein] + NADP+ <=> trans-2,3-Dehydroacyl-[acyl-carrier protein] + NADPH + H+ (R01404, EC 1.3.1.10). Catalysed by enoyl-[acyl-carrier protein] reductase I: fabI2.
1,4-beta-D-Xylan <=> D-Xylose. D-Xylose + 1,4-beta-D-Xylan <=> 1,4-beta-D-Xylan + H2O (R01433, EC 3.2.1.37). Catalysed by xylan 1,4-beta-xylosidase: ING2E5A_1212.
2-Dehydro-3-deoxy-D-xylonate <=> Pyruvate. 2-Dehydro-3-deoxy-D-xylonate <=> Pyruvate + Glycolaldehyde (R01782, EC 4.1.2.28). Catalysed by 2-dehydro-3-deoxy-D-pentonate aldolase: dapA_1 (ING2E5A_0522).
D-Xylose <=> D-Xylulose (R01432, EC 5.3.1.5). Catalysed by xylose isomerase: xylA.
Cob(I)alamin <=> Cobamide coenzyme. ATP + Cob(I)alamin <=> Triphosphate + Cobamide coenzyme (R01492, EC 2.5.1.17). Catalysed by cob(I)alamin adenosyltransferase: yvqK.
Deoxycytidine <=> dCMP. dCMP + H2O <=> Deoxycytidine + Orthophosphate (R01664, EC 3.1.3.5). Catalysed by 5'-nucleotidase: Nt5c1a3, ING2E5A_1766; 5'/3'-nucleotidase: surE.
Butanoylphosphate <=> Butanoic acid. ATP + Butanoic acid <=> ADP + Butanoylphosphate (R01688, EC 2.7.2.7). Catalysed by butyrate kinase: buk1 (ING2E5A_0177).
Pyridoxal <=> Pyridoxamine. Pyridoxamine + H2O + Oxygen <=> Pyridoxal + Ammonia + Hydrogen peroxide (R01710, EC 1.4.3.5). Catalysed by pyridoxamine 5'-phosphate oxidase: pdxH.
Pyridoxal <=> Pyridoxine. Pyridoxine + Oxygen <=> Pyridoxal + Hydrogen peroxide (R01711, EC 1.4.3.5). Catalysed by pyridoxamine 5'-phosphate oxidase: pdxH.
(R)-S-Lactoylglutathione <=> (R)-Lactate. (R)-S-Lactoylglutathione + H2O <=> Glutathione + (R)-Lactate (R01736, EC 3.1.2.6). Catalysed by hydroxyacylglutathione hydrolase: ycbL (ING2E5A_1556).
O-Acetyl-L-homoserine <=> L-Homoserine. Acetyl-CoA + L-Homoserine <=> CoA + O-Acetyl-L-homoserine (R01776, EC 2.3.1.31). Catalysed by homoserine O-succinyltransferase/O-acetyltransferase: metA.
O-Acetyl-L-homoserine <=> L-Homocysteine. O-Acetyl-L-homoserine + Thiosulfate + Thioredoxin + H+ <=> L-Homocysteine + Sulfite + Thioredoxin disulfide + Acetate (R02026). Catalysed by O-acetylhomoserine (thiol)-lyase: ING2E5A_1843, cysD1, cysD3.
D-Mannitol 1-phosphate <=> D-Fructose 6-phosphate. D-Mannitol 1-phosphate + NAD+ <=> D-Fructose 6-phosphate + NADH + H+ (R00758, EC 1.1.1.17). Catalysed by mannitol-1-phosphate 5-dehydrogenase: mtlD (ING2E5A_1086).
Nicotinamide-beta-riboside <=> Nicotinamide. Nicotinamide-beta-riboside + Orthophosphate <=> Nicotinamide + alpha-D-Ribose 1-phosphate (R02294, EC 2.4.2.1). Catalysed by purine-nucleoside phosphorylase: punA.
Nicotinamide-beta-riboside <=> Nicotinamide D-ribonucleotide. Nicotinamide D-ribonucleotide + H2O <=> Nicotinamide-beta-riboside + Orthophosphate (R02323, EC 3.1.3.5). Catalysed by 5'-nucleotidase: Nt5c1a3, ING2E5A_1766; 5'/3'-nucleotidase: surE.
Nicotinamide D-ribonucleotide <=> NAD+. ATP + Nicotinamide D-ribonucleotide <=> Diphosphate + NAD+ (R00137, EC 2.7.7.18). Catalysed by nicotinate-nucleotide adenylyltransferase: nadD.
L-Rhamnose <=> L-Rhamnulose (R02437, EC 5.3.1.14). Catalysed by L-rhamnose isomerase: rhaA (ING2E5A_1154).
L-Rhamnulose <=> L-Rhamnulose 1-phosphate. ATP + L-Rhamnulose <=> ADP + L-Rhamnulose 1-phosphate (R03014, EC 2.7.1.5). Catalysed by rhamnulokinase: rhaB.
Deoxycytidine <=> Deoxyuridine. Deoxycytidine + H2O <=> Deoxyuridine + Ammonia (R02485, EC 3.5.4.5). Catalysed by cytidine deaminase: cdd.
Deoxyuridine <=> dUMP. ATP + Deoxyuridine <=> ADP + dUMP (R02099, EC 2.7.1.21). Catalysed by thymidine kinase: tdk.
Deoxyuridine <=> dUMP. dUMP + H2O <=> Deoxyuridine + Orthophosphate (R02102, EC 3.1.3.5). Catalysed by 5'-nucleotidase: Nt5c1a3, ING2E5A_1766; 5'/3'-nucleotidase: surE.
Deoxyuridine <=> Uracil. Deoxyuridine + Orthophosphate <=> Uracil + 2-Deoxy-D-ribose 1-phosphate (R02484, EC 2.4.2.3, 2.4.2.1). Catalysed by uridine phosphorylase: ING2E5A_0625; purine-nucleoside phosphorylase: punA.
(R)-S-Lactoylglutathione <=> Methylglyoxal. (R)-S-Lactoylglutathione <=> Glutathione + Methylglyoxal (R02530, EC 4.4.1.5). Catalysed by lactoylglutathione lyase: ING2E5A_0318.
beta-D-Fructose 6-phosphate <=> alpha-D-Glucose 6-phosphate. alpha-D-Glucose 6-phosphate <=> beta-D-Fructose 6-phosphate (R02740, EC 5.3.1.9). Catalysed by glucose-6-phosphate isomerase: pgi.
2-Deoxy-D-ribose 5-phosphate <=> D-Glyceraldehyde 3-phosphate. 2-Deoxy-D-ribose 5-phosphate <=> D-Glyceraldehyde 3-phosphate + Acetaldehyde (R01066, EC 4.1.2.4). Catalysed by deoxyribose-phosphate aldolase: ING2E5A_0256.
2-Deoxy-D-ribose 5-phosphate <=> Deoxyribose. 2-Deoxy-D-ribose 5-phosphate + ADP <=> Deoxyribose + ATP (R02750, EC 2.7.1.15). Catalysed by ribokinase: rbsK.
3-Oxoacyl-[acyl-carrier protein] <=> (3R)-3-Hydroxyacyl-[acyl-carrier protein]. (3R)-3-Hydroxyacyl-[acyl-carrier protein] + NADP+ <=> 3-Oxoacyl-[acyl-carrier protein] + NADPH + H+ (R02767, EC 1.1.1.100). Catalysed by 3-oxoacyl-[acyl-carrier protein] reductase: fabG, ywfH.
(3R)-3-Hydroxyacyl-[acyl-carrier protein] <=> trans-2,3-Dehydroacyl-[acyl-carrier protein]. (3R)-3-Hydroxyacyl-[acyl-carrier protein] <=> trans-2,3-Dehydroacyl-[acyl-carrier protein] + H2O (R10208, EC 4.2.1.59). Catalysed by UDP-3-O-[3-hydroxymyristoyl] N-acetylglucosamine deacetylase / 3-hydroxyacyl-[acyl-carrier-protein] dehydratase: lpxC_fabZ.
UDP-N-acetylmuramoyl-L-alanine <=> UDP-N-acetylmuramoyl-L-alanyl-D-glutamate. ATP + UDP-N-acetylmuramoyl-L-alanine + D-Glutamate <=> ADP + Orthophosphate + UDP-N-acetylmuramoyl-L-alanyl-D-glutamate (R02783, EC 6.3.2.9). Catalysed by UDP-N-acetylmuramoylalanine--D-glutamate ligase: murD (ING2E5A_2579).
UDP-N-acetylmuramoyl-L-alanyl-gamma-D-glutamyl-L-lysine <=> UDPMurNAc(oyl-L-Ala-D-gamma-Glu-L-Lys-D-Ala-D-Ala). ATP + UDP-N-acetylmuramoyl-L-alanyl-gamma-D-glutamyl-L-lysine + D-Alanyl-D-alanine <=> ADP + Orthophosphate + UDPMurNAc(oyl-L-Ala-D-gamma-Glu-L-Lys-D-Ala-D-Ala) (R04573, EC 6.3.2.10). Catalysed by Alr-MurF fusion protein: murF_3; UDP-N-acetylmuramoyl-tripeptide--D-alanyl-D-alanine ligase: murF_1.
UDPMurNAc(oyl-L-Ala-D-gamma-Glu-L-Lys-D-Ala-D-Ala) <=> MurAc(oyl-L-Ala-D-gamma-Glu-L-Lys-D-Ala-D-Ala)-diphospho-undecaprenol. UDPMurNAc(oyl-L-Ala-D-gamma-Glu-L-Lys-D-Ala-D-Ala) + di-trans,poly-cis-Undecaprenyl phosphate <=> UMP + MurAc(oyl-L-Ala-D-gamma-Glu-L-Lys-D-Ala-D-Ala)-diphospho-undecaprenol (R05629, EC 2.7.8.13). Catalysed by phospho-N-acetylmuramoyl-pentapeptide-transferase: mraY.
MurAc(oyl-L-Ala-D-gamma-Glu-L-Lys-D-Ala-D-Ala)-diphospho-undecaprenol <=> Undecaprenyl-diphospho-N-acetylmuramoyl-(N-acetylglucosamine)-L-alanyl-gamma-D-glutamyl-L-lysyl-D-alanyl-D-alanine. MurAc(oyl-L-Ala-D-gamma-Glu-L-Lys-D-Ala-D-Ala)-diphospho-undecaprenol + UDP-N-acetyl-alpha-D-glucosamine <=> Undecaprenyl-diphospho-N-acetylmuramoyl-(N-acetylglucosamine)-L-alanyl-gamma-D-glutamyl-L-lysyl-D-alanyl-D-alanine + UDP (R05662, EC 2.4.1.227). Catalysed by UDP-N-acetylglucosamine--N-acetylmuramyl-(pentapeptide) pyrophosphoryl-undecaprenol N-acetylglucosamine transferase: murG.
XTP <=> Xanthosine 5'-phosphate. XTP + H2O <=> Xanthosine 5'-phosphate + Diphosphate (R02720, EC 3.6.1.66). Catalysed by XTP/dITP diphosphohydrolase: ING2E5A_0436.
Pantetheine <=> Pantetheine 4'-phosphate. ATP + Pantetheine <=> ADP + Pantetheine 4'-phosphate (R02971, EC 2.7.1.33). Catalysed by type I pantothenate kinase: coaA.
UDP-N-acetylmuramoyl-L-alanine <=> UDP-N-acetylmuramate. ATP + UDP-N-acetylmuramate + L-Alanine <=> ADP + Orthophosphate + UDP-N-acetylmuramoyl-L-alanine (R03193, EC 6.3.2.8). Catalysed by UDP-N-acetylmuramate--alanine ligase: murC (ING2E5A_2576).
3'-AMP <=> Adenosine. 3'-AMP + H2O <=> Adenosine + Orthophosphate (R01562, EC 3.1.3.6). Catalysed by 5'/3'-nucleotidase: surE.
3'-UMP <=> Uridine. 3'-UMP + H2O <=> Uridine + Orthophosphate (R01877, EC 3.1.3.6). Catalysed by 5'/3'-nucleotidase: surE.
Carbamate <=> Carbamoyl phosphate. ATP + Carbamate <=> ADP + Carbamoyl phosphate (R01395, EC 6.3.5.5). Catalysed by carbamoyl-phosphate synthase large subunit: pyr1-3.
D-Allose 6-phosphate <=> D-Allulose 6-phosphate (R09030, EC 5.3.1.6). Catalysed by ribose 5-phosphate isomerase B: rpiB.
L-Selenocysteine <=> L-Alanine + Hydrogen selenide. L-Selenocysteine + Reduced acceptor <=> Hydrogen selenide + L-Alanine + Acceptor (R03599, EC 4.4.1.16). Catalysed by cysteine desulfurase / selenocysteine lyase: ING2E5A_0062.
Glutaminyl-tRNA <=> L-Glutamine. ATP + L-Glutamine + tRNA(Gln) <=> AMP + Diphosphate + Glutaminyl-tRNA (R03652, EC 6.1.1.18). Catalysed by glutaminyl-tRNA synthetase: glnS (ING2E5A_1426).
3'-CMP <=> Cytidine. 3'-CMP + H2O <=> Cytidine + Orthophosphate (R02370, EC 3.1.3.6). Catalysed by 5'/3'-nucleotidase: surE.
Globoside <=> alpha-D-Galactosyl-(1->4)-beta-D-galactosyl-(1->4)-beta-D-glucosyl-(1<->1)-ceramide. alpha-D-Galactosyl-(1->4)-beta-D-galactosyl-(1->4)-beta-D-glucosyl-(1<->1)-ceramide + N-Acetyl-D-galactosamine <=> Globoside + H2O (R04184, EC 3.2.1.52). Catalysed by hexosaminidase: nahA1, nahA3, nahA5, nahA7.
alpha-D-Galactosyl-(1->4)-beta-D-galactosyl-(1->4)-beta-D-glucosyl-(1<->1)-ceramide <=> Lactosylceramide. alpha-D-Galactosyl-(1->4)-beta-D-galactosyl-(1->4)-beta-D-glucosyl-(1<->1)-ceramide + H2O <=> D-Galactose + Lactosylceramide (R03618, EC 3.2.1.22). Catalysed by alpha-galactosidase: aglC.
N-Acetyl-D-galactosaminyl-(N-acetylneuraminyl)-D-galactosyl-D-glucosylceramide <=> GM3. N-Acetyl-D-galactosaminyl-(N-acetylneuraminyl)-D-galactosyl-D-glucosylceramide + H2O <=> GM3 + N-Acetyl-D-galactosamine (R04586, EC 3.2.1.52). Catalysed by hexosaminidase: nahA1, nahA3, nahA5, nahA7.
GM3 <=> Lactosylceramide. Lactosylceramide + N-Acetylneuraminate <=> GM3 + H2O (R03491, EC 3.2.1.18). Catalysed by sialidase-1: nanH, nedA1.
L-Selenocystathionine <=> Selenohomocysteine. L-Selenocystathionine + H2O <=> Selenohomocysteine + Ammonia + Pyruvate (R04941, EC 4.4.1.13). Catalysed by cysteine-S-conjugate beta-lyase: patB.
Selenohomocysteine <=> L-Selenomethionine. Selenohomocysteine + 5-Methyltetrahydropteroyltri-L-glutamate <=> L-Selenomethionine + Tetrahydropteroyltri-L-glutamate (R09365, EC 2.1.1.13). Catalysed by 5-methyltetrahydrofolate--homocysteine methyltransferase: metH.
L-Selenomethionine <=> Selenomethionyl-tRNA(Met). ATP + L-Selenomethionine + tRNA(Met) <=> AMP + Diphosphate + Selenomethionyl-tRNA(Met) (R04773, EC 6.1.1.10). Catalysed by methionyl-tRNA synthetase: metG (ING2E5A_2339).
GA2 <=> Lactosylceramide. GA2 + H2O <=> Lactosylceramide + N-Acetyl-D-galactosamine (R03492, EC 3.2.1.52). Catalysed by hexosaminidase: nahA1, nahA3, nahA5, nahA7.
Guanosine 3'-phosphate <=> Guanosine. Guanosine 3'-phosphate + H2O <=> Guanosine + Orthophosphate (R02148, EC 3.1.3.6). Catalysed by 5'/3'-nucleotidase: surE.
4-Chlorocatechol <=> 5-Chloro-2-hydroxymuconic semialdehyde. 4-Chlorocatechol + Oxygen <=> 5-Chloro-2-hydroxymuconic semialdehyde (R05406, EC 1.13.11.2). Catalysed by catechol 2,3-dioxygenase: catE.
Sorbitol 6-phosphate <=> Sorbose 1-phosphate. Sorbitol 6-phosphate + NADP+ <=> Sorbose 1-phosphate + NADPH + H+ (R03234, EC 1.1.1.-). Catalysed by L-sorbose 1-phosphate reductase: yggP (ING2E5A_1163).
L-Allothreonine <=> Glycine. L-Allothreonine <=> Glycine + Acetaldehyde (R06171, EC 4.1.2.48). Catalysed by threonine aldolase: ltaE.
(R)-Lipoate <=> Lipoyl-AMP. ATP + (R)-Lipoate <=> Diphosphate + Lipoyl-AMP (R07770, EC 6.3.1.20). Catalysed by lipoate---protein ligase: lplJ1, lplJ3.
Linamarin <=> Acetone cyanohydrin. Linamarin + H2O <=> Acetone cyanohydrin + beta-D-Glucose (R10040, EC 3.2.1.21). Catalysed by beta-glucosidase: xyl3A_3, bglX, gluA.
L-Allothreonine <=> L-2-Amino-3-oxobutanoic acid. L-Allothreonine + NADP+ <=> L-2-Amino-3-oxobutanoic acid + NADPH + H+ (R10851, EC 1.1.1.381). Catalysed by 3-hydroxy acid dehydrogenase / malonic semialdehyde reductase: ING2E5A_2011.
(S)-2-Aminobutanoate <=> 2-Oxobutanoate. (S)-2-Aminobutanoate + 2-Oxoglutarate <=> 2-Oxobutanoate + L-Glutamate (R10991, EC 2.6.1.42). Catalysed by branched-chain amino acid aminotransferase: ilvE.
(R)-Lipoate <=> Enzyme N6-(lipoyl)lysine. ATP + (R)-Lipoate + [Lipoyl-carrier protein]-L-lysine <=> Protein N6-(lipoyl)lysine + AMP + Diphosphate (R11143, EC 6.3.1.20). Catalysed by lipoate---protein ligase: lplJ1, lplJ3.
H. pylori KDO2-lipid IVA <=> Stearoyl-KDO2-lipid IVA. Octadecanoyl-[acyl-carrier protein] + H. pylori KDO2-lipid IVA <=> Stearoyl-KDO2-lipid IVA + Acyl-carrier protein (R12193, EC 2.3.1.-). Catalysed by Kdo2-lipid IVA lauroyltransferase/acyltransferase: ING2E5A_2116.
(R)-Lipoate <=> Lipoylprotein. ATP + (R)-Lipoate + Glycine cleavage system H <=> Lipoylprotein + AMP + Diphosphate (R12433, EC 6.3.1.20). Catalysed by lipoate---protein ligase: lplJ1, lplJ3.
Dihydrolipoate <=> Dihydrolipoyl-AMP. ATP + Dihydrolipoate <=> Dihydrolipoyl-AMP + Diphosphate (R12434). Catalysed by lipoate---protein ligase: lplJ1, lplJ3.
Daidzin <=> Daidzein. Daidzin + H2O <=> Daidzein + beta-D-Glucose (R13051, EC 3.2.1.21). Catalysed by beta-glucosidase: xyl3A_3, bglX, gluA.
Acyl-[acyl-carrier protein] + Malonyl-[acyl-carrier protein] <=> 3-Oxoacyl-[acyl-carrier protein] + CO2 + Acyl-carrier protein (R02768, EC 2.3.1.179). Catalysed by 3-oxoacyl-[acyl-carrier-protein] synthase II: fabF.

Other genes on the map
atpA (ING2E5A_1612): V-type ATP synthase alpha chain [K02117; EC 7.1.2.2, 7.2.2.1]
atpB (ING2E5A_1613): V-type ATP synthase beta chain [K02118]
atpD1 (ING2E5A_1614): V-type ATP synthase subunit D 1 [K02120]
atpE (ING2E5A_1610): V-type ATP synthase subunit E [K02121]
ntpI (ING2E5A_1615): V-type sodium ATPase subunit I [K02123]
ntpK (ING2E5A_1616): V-type sodium ATPase subunit K [K02124]
fucU (ING2E5A_2965): L-fucose mutarotase [K02431; EC 5.1.3.29]
nagB_1 (ING2E5A_1128): Glucosamine-6-phosphate deaminase [K02564; EC 3.5.99.6]
nagB_3 (ING2E5A_1342): Glucosamine-6-phosphate deaminase [K02564; EC 3.5.99.6]
ING2E5A_1394: putative glucosamine-6-phosphate deaminase-like protein BT_0258 [K02564; EC 3.5.99.6]
nagB_5 (ING2E5A_2874): Glucosamine-6-phosphate deaminase [K02564; EC 3.5.99.6]
pbpB (ING2E5A_2582): Penicillin-binding protein PbpB [K03587; EC 3.4.16.4]
mtgA (ING2E5A_1508): Monofunctional biosynthetic peptidoglycan transglycosylase [K03814; EC 2.4.99.28]
NDB2 (ING2E5A_2345): External alternative NAD(P)H-ubiquinone oxidoreductase B2, mitochondrial [K03885; EC 1.6.5.9]
pbpF (ING2E5A_2530): Penicillin-binding protein 1F [K05366; EC 2.4.99.28, 3.4.16.4]
pbpC (ING2E5A_0245): Penicillin-binding protein 1C [K05367; EC 2.4.99.28]
mrdA (ING2E5A_1502): Penicillin-binding protein 2 [K05515; EC 3.4.16.4]
dacC (ING2E5A_1213): D-alanyl-D-alanine carboxypeptidase DacC [K07259; EC 3.4.16.4, 3.4.21.-]
ING2E5A_0639: putative protein [K28561; EC 1.-.-.-]

Name of this pathway: Metabolic pathways - Petrimonas mucosa
KEGG pathway pmuc01100

Modules complete in this genome
Lysine biosynthesis, DAP dehydrogenase pathway, aspartate => lysine (M00526)
Lysine biosynthesis, DAP aminotransferase pathway, aspartate => lysine (M00527)
Valine/isoleucine biosynthesis, pyruvate => valine / 2-oxobutanoate => isoleucine (M00019)
Cysteine biosynthesis, serine => cysteine (M00021)
Tryptophan biosynthesis, chorismate => tryptophan (M00023)
Tetrahydrofolate biosynthesis, GTP => THF (M00126)
Histidine biosynthesis, PRPP => histidine (M00026)
Adenine ribonucleotide biosynthesis, IMP => ADP,ATP (M00049)
Guanine ribonucleotide biosynthesis, IMP => GDP,GTP (M00050)
Pyrimidine ribonucleotide biosynthesis, UMP => UDP/UTP,CDP/CTP (M00052)
beta-Oxidation, acyl-CoA synthesis (M00086)
C1-unit interconversion, prokaryotes (M00140)
Citrate cycle, first carbon oxidation, oxaloacetate => 2-oxoglutarate (M00010)
Citrate cycle, second carbon oxidation, 2-oxoglutarate => oxaloacetate (M00011)
Glycolysis, core module involving three-carbon compounds (M00002)
PRPP biosynthesis, ribose-5P => PRPP (M00005)
Pentose phosphate pathway, oxidative phase, glucose-6P => ribulose-5P (M00006)
Glycolysis (Embden-Meyerhof pathway), glucose => pyruvate (M00001)
NAD biosynthesis, aspartate => quinolinate => NAD (M00115)
Citrate cycle (TCA cycle, Krebs cycle) (M00009)
Proline biosynthesis, glutamate => proline (M00015)
Isoleucine biosynthesis, pyruvate => 2-oxobutanoate (M00535)
Glycine cleavage system (M00621)
Phosphate acetyltransferase-acetate kinase pathway, acetyl-CoA => acetate (M00579)
Leucine biosynthesis, 2-oxoisovalerate => 2-oxoisocaproate (M00432)
Fatty acid biosynthesis, elongation (M00083)
Pyruvate oxidation, pyruvate => acetyl-CoA (M00307)
Phosphatidylethanolamine (PE) biosynthesis, PA => PS => PE (M00093)
CAM (Crassulacean acid metabolism), light (M00169)
dTDP-L-Rha biosynthesis, Glc-1P => dTDP-L-Rha (M00793)
Lipoic acid biosynthesis, plants and bacteria, octanoyl-ACP => dihydrolipoyl-E2/H (M00881)
Proline degradation, proline => glutamate (M00970)
Proline metabolism (M00972)
GDP-L-Fuc biosynthesis, GDP-Man => GDP-L-Fuc (M01016)
UDP-GalNAcA biosynthesis, UDP-GlcNAc => UDP-GalNAcA (M01036)
PreQ1 biosynthesis, GTP => 7-Aminomethyl-7-deazaguanine (M00988)
UDP-GlcA/GalA biosynthesis, UDP-Glc => UDP-GlcA => UDP-GalA (M00999)
UDP-ManNAcA biosynthesis, UDP-GlcNAc => UDP-ManNAcA (M01014)
GDP-L-Fuc biosynthesis, L-Fuc => GDP-L-Fuc (M01001)
GDP-Man biosynthesis, Fru-6P => GDP-Man (M01000)

Related pathways
Glycolysis / Gluconeogenesis; Citrate cycle (TCA cycle); Pentose phosphate pathway; Pentose and glucuronate interconversions; Fructose and mannose metabolism; Galactose metabolism; Ascorbate and aldarate metabolism; Fatty acid biosynthesis; Ubiquinone and other terpenoid-quinone biosynthesis; Oxidative phosphorylation; Arginine biosynthesis; Purine metabolism; Pyrimidine metabolism; Alanine, aspartate and glutamate metabolism; Glycine, serine and threonine metabolism; Monobactam biosynthesis; Cysteine and methionine metabolism; Valine, leucine and isoleucine degradation; Valine, leucine and isoleucine biosynthesis; Lysine biosynthesis; Lysine degradation; Arginine and proline metabolism; Carbapenem biosynthesis; Histidine metabolism; Tyrosine metabolism; Phenylalanine metabolism; Chlorocyclohexane and chlorobenzene degradation; Benzoate degradation; Tryptophan metabolism; Phenylalanine, tyrosine and tryptophan biosynthesis; Novobiocin biosynthesis; beta-Alanine metabolism; Taurine and hypotaurine metabolism; Selenocompound metabolism; Cyanoamino acid metabolism; D-Amino acid metabolism; Glutathione metabolism; Starch and sucrose metabolism; Other glycan degradation; Amino sugar and nucleotide sugar metabolism; Streptomycin biosynthesis; Polyketide sugar unit biosynthesis; Acarbose and validamycin biosynthesis; Lipopolysaccharide biosynthesis; O-Antigen nucleotide sugar biosynthesis; Exopolysaccharide biosynthesis; Peptidoglycan biosynthesis; Teichoic acid biosynthesis; Glycerolipid metabolism; Inositol phosphate metabolism; Glycerophospholipid metabolism; Sphingolipid metabolism; Pyruvate metabolism; Xylene degradation; Glyoxylate and dicarboxylate metabolism; Propanoate metabolism; Butanoate metabolism; C5-Branched dibasic acid metabolism; One carbon pool by folate; Methane metabolism; Carbon fixation by Calvin cycle; Other carbon fixation pathways; Thiamine metabolism; Riboflavin metabolism; Vitamin B6 metabolism; Nicotinate and nicotinamide metabolism; Pantothenate and CoA biosynthesis; Biotin metabolism; Lipoic acid metabolism; Folate biosynthesis; Porphyrin metabolism; Terpenoid backbone biosynthesis; Nitrogen metabolism; Sulfur metabolism; Degradation of flavonoids; Biosynthesis of various plant secondary metabolites
